A KEGG organism pathway
Organism: Candidatus Portiera aleyrodidarum TV (Prokaryotes > Bacteria > other Gammaproteobacteria > Portiera)
The steps and any description are KEGG's general ones. This genome's genes are matched to them by orthology.

Genes:
  PalTV_008: tRNA-Met [K14230]
  PalTV_235: tRNA-Met [K14230]
  PalTV_274: tRNA-Met [K14230]
  dnaK (PalTV_001): chaperone protein DnaK [K04043]
  groEL (PalTV_251): chaperonin GroEL [K04077; EC 5.6.1.7]

Name of this pathway: Integrated stress response (ISR) signaling pathway - Candidatus Portiera aleyrodidarum TV
KEGG pathway pld04156
Class: Cellular Processes > Cell growth and death
